Cardiolipin Biosynthesis CL(15:1(11Z)/16:0/18:1(9Z)/23:1(11Z)) (SMP0011182, PW012040)

Organism: Saccharomyces cerevisiae
Category: Metabolic

Description
The biosynthesis of cardiolipin (CL) begins in the endoplasmic reticulum. Glycerone phosphate interacts with an NADPH resulting in the release of NADP and glycerol 3-phosphate. Glycerol 3-phosphate reacts with glycerol-3-phosphate O-acyltransferase resulting in the release of 1-acyl-sn-glycerol 3-phosphate (lysophosphatidic acid or LysoPA). The resulting compound reacts with an acyl-CoA via lysophosphatidate acyltransferase, resulting in the release of a phosphatidic acid (PA or 1,2-diacyl-sn-glycerol 3-phosphate). Phosphatidic acid is transported to the mitochondrial outer membrane. Once in, it gets transported into the mitochondrial inner membrane. The phosphatidic acid reacts with cytidine triphosphate through a phosphatidate cytidyltransferase resulting in the release of a CDP-diacylglycerol (CDP-DG). The resulting compound reacts with a glycerol 3-phosphate through a CDP-diacylglycerol-glycerol-3-phosphate 3-phosphatidyltransferase resulting in the release of cytidine monophosphate and phosphatidylglycerophosphate (PGP). PGP reacts with phosphatidylglycerophosphatase GEP4 resulting in the release of phosphatidylglycerol (PG). PG reacts with a CDP-DG through a cardiolipin synthase resulting in the release of CL and cytidine monophosphate. Cardiolipin remodelling begins with the removal of an acyl chain to form 1-monolysocardiolipin (1-MLCL) via the lipase Cld1p. This is followed by the enzyme Taz1p transferring an acyl chain from a phospholipid (e.g. phosphatidylcholine) to reform cardiolipin.

Proteins
Glycerol-3-phosphate O-acyltransferase 2 (GPT2, P36148); Glycerol-3-phosphate O-acyltransferase 1 (SCT1, P32784); acyl-CoA:lyso-phospholipid acyltransferase (ALE1, Q08548); Probable 1-acyl-sn-glycerol-3-phosphate acyltransferase (SLC1, P33333); Lipase 4 (TGL4, P36165); Lysophosphatidic acid:oleoyl-CoA acyltransferase 1 (LOA1, Q06508); Lipase 5 (TGL5, Q12043); CDP-diacylglycerol--glycerol-3-phosphate 3-phosphatidyltransferase (PGS1, P25578); Phosphatidate cytidylyltransferase, mitochondrial (TAM41, P53230); Phosphatidylglycerophosphatase GEP4, mitochondrial (GEP4, P38812); Protein UPS1, mitochondrial (UPS1, Q05776); Mitochondrial distribution and morphology protein 34 (MDM34, P53083); Phosphatidate cytidylyltransferase (CDS1, P38221); Mitochondrial distribution and morphology protein 35 (MDM35, O60200); Maintenance of mitochondrial morphology protein 1 (MMM1, P41800); Mitochondrial distribution and morphology protein 10 (MDM10, P18409); Mitochondrial distribution and morphology protein 12 (MDM12, Q92328); Cardiolipin synthase (CMP-forming) (CRD1, Q07560); lipase Cldp1 (CENPK1137D_3078, N1P9W4); transacylase Taz1p (CENPK1137D_1833, N1NWI7)

Metabolites
(2E)-Hexadecenoyl-CoA; 1-MLCL(0:0/16:0/16:0/16:0); 1-palmitoylglycerol 3-phosphate; 2-MLCL(16:0/16:0/16:0/0:0); CDP-DG(15:1(11Z)/16:0); CDP-DG(18:1(9Z)/23:1(11Z)); CL(15:1(11Z)/16:0/18:1(9Z)/23:1(11Z)); Coenzyme A; Cytidine monophosphate; Cytidine triphosphate; Glycerol 3-phosphate; Glycerone phosphate; Hydrogen Ion; NADP; NADPH; PA(15:1(11Z)/16:0); PG(15:1(11Z)/16:0); PGP(15:1(11Z)/16:0); Palmityl-CoA; Phosphate; Pyrophosphate; Water

Steps
1. Hydrogen Ion + Glycerone phosphate + NADPH => NADP + Glycerol 3-phosphate
2. (2E)-Hexadecenoyl-CoA + Glycerol 3-phosphate => Coenzyme A + 1-palmitoylglycerol 3-phosphate; catalysed by Glycerol-3-phosphate O-acyltransferase (GPT2, SCT1)
3. Palmityl-CoA + 1-palmitoylglycerol 3-phosphate => Coenzyme A + PA(15:1(11Z)/16:0); catalysed by oleoyl-CoA: lysophosphatidate acyltransferase (LOA1, ALE1, TGL4, SLC1, TGL5)
4. Transport: PA(15:1(11Z)/16:0) [Mitochondrial Outer Membrane] => PA(15:1(11Z)/16:0) [Inner Membrane]; transporter: Ups1/Mdm35p heterodimer (UPS1, MDM35)
5. Transport: PA(15:1(11Z)/16:0) [Endoplasmic Reticulum] => PA(15:1(11Z)/16:0) [Mitochondrial Outer Membrane]; transporter: ERMES COMPLEX (MMM1, MDM12, MDM10, MDM34)
6. PA(15:1(11Z)/16:0) + Cytidine triphosphate + Hydrogen Ion => CDP-DG(15:1(11Z)/16:0) + Pyrophosphate; catalysed by Phosphatidate cytidylyltransferase (CDS1, TAM41); EC 2.7.7.41
7. CDP-DG(15:1(11Z)/16:0) + Glycerol 3-phosphate => Cytidine monophosphate + Hydrogen Ion + PGP(15:1(11Z)/16:0); catalysed by CDP-diacylglycerol--glycerol-3-phosphate 3-phosphatidyltransferase (PGS1); EC 2.7.8.5
8. Water + PGP(15:1(11Z)/16:0) => PG(15:1(11Z)/16:0) + Phosphate; catalysed by Phosphatidylglycerophosphatase GEP4, mitochondrial (GEP4); EC 3.1.3.27
9. PG(15:1(11Z)/16:0) + CDP-DG(18:1(9Z)/23:1(11Z)) => Cytidine monophosphate + CL(15:1(11Z)/16:0/18:1(9Z)/23:1(11Z)) + Hydrogen Ion; catalysed by Cardiolipin synthase (CMP-forming) (CRD1); EC 2.7.8.41
10. CL(15:1(11Z)/16:0/18:1(9Z)/23:1(11Z)) => CL(15:1(11Z)/16:0/18:1(9Z)/23:1(11Z)) (the change is not specified)
11. CL(15:1(11Z)/16:0/18:1(9Z)/23:1(11Z)) => 1-MLCL(0:0/16:0/16:0/16:0); catalysed by lipase Cldp1 (CENPK1137D_3078)
12. 1-MLCL(0:0/16:0/16:0/16:0) => 2-MLCL(16:0/16:0/16:0/0:0)
13. 2-MLCL(16:0/16:0/16:0/0:0) => 2-MLCL(16:0/16:0/16:0/0:0) (the change is not specified)
14. 2-MLCL(16:0/16:0/16:0/0:0) => CL(15:1(11Z)/16:0/18:1(9Z)/23:1(11Z)); catalysed by transacylase Taz1p (CENPK1137D_1833)